AGORA 1.03 Eubacterium limosum KIST612: Transport, extracellular (part 2 of 2)
Organism: Eubacterium limosum KIST612
163 reactions and 114 genes.

73. Glycyl-L-tyrosine transport via ABC system (GLYTYRabc)
   ATP [cytosol] + Glycyl-L-tyrosine [extracellular space] + Water [cytosol] -> ADP [cytosol] + Glycyl-L-tyrosine [cytosol] + proton [cytosol] + hydrogenphosphate [cytosol]
   Genes: (g.3647.peg.3301 or g.3647.peg.667 or g.3647.peg.3346 or g.3647.peg.292) or (g.3647.peg.3698 or g.3647.peg.3159) or (g.3647.peg.692 or g.3647.peg.3789 or g.3647.peg.3394) or (g.3647.peg.543 or g.3647.peg.178 or g.3647.peg.2110) or (g.3647.peg.3176 or g.3647.peg.3177 or g.3647.peg.3550)

74. Glycine Reversible Transport via Proton Symport (GLYt2r)
   Glycine [extracellular space] + proton [extracellular space] <-> Glycine [cytosol] + proton [cytosol]

75. Transport of Guanine (GUAt)
   Guanine [extracellular space] <-> Guanine [cytosol]

76. guanine transport in via proton symport (GUAt2)
   Guanine [extracellular space] + proton [extracellular space] -> Guanine [cytosol] + proton [cytosol]

77. H2O Transport via Diffusion (H2Ot)
   Water [extracellular space] <-> Water [cytosol]
   Genes: unknown gene

78. hydrogen transport (H2td)
   Hydrogen [cytosol] <-> Hydrogen [extracellular space]

79. Heme transport via ABC system (HEMEti), EC 3.6.3.41
   ATP [cytosol] + Water [cytosol] + Protoheme [extracellular space] -> ADP [cytosol] + proton [cytosol] + Protoheme [cytosol] + hydrogenphosphate [cytosol]
   Genes: unknown gene

80. hexanesulfonate transport via ABC system (HEXSabc)
   ATP [cytosol] + Water [cytosol] + hexanesulfonate [extracellular space] -> ADP [cytosol] + proton [cytosol] + hexanesulfonate [cytosol] + hydrogenphosphate [cytosol]
   Genes: unknown gene and g.3647.peg.1206 and unknown gene

81. Mercury (Hg+2) ABC transporter (HG2abc)
   ATP [cytosol] + Water [cytosol] + Hg2+ [cytosol] -> ADP [cytosol] + proton [cytosol] + Hg2+ [extracellular space] + hydrogenphosphate [cytosol]
   Genes: g.3647.peg.1776 or g.3647.peg.1774 or g.3647.peg.3088 or g.3647.peg.3360 or g.3647.peg.1442 or g.3647.peg.1587

82. L-histidine reversible transport via proton symport (HISt2r)
   proton [extracellular space] + L-histidine [extracellular space] <-> proton [cytosol] + L-histidine [cytosol]

83. Hypoxanthine transport irreversible (HYXNti)
   Hypoxanthine [extracellular space] -> Hypoxanthine [cytosol]
   Genes: g.3647.peg.2122

84. L-isoleucine transport via ABC system (ILEabc)
   ATP [cytosol] + Water [cytosol] + L-isoleucine [extracellular space] -> ADP [cytosol] + proton [cytosol] + L-isoleucine [cytosol] + hydrogenphosphate [cytosol]
   Genes: g.3647.peg.2973 or g.3647.peg.2629 or g.3647.peg.2340 or (g.3647.peg.2853 or g.3647.peg.1187) or g.3647.peg.2413

85. L-isoleucine reversible transport via proton symport (ILEt2r)
   proton [extracellular space] + L-isoleucine [extracellular space] <-> proton [cytosol] + L-isoleucine [cytosol]
   Genes: g.3647.peg.2051 or g.3647.peg.3482

86. Transport of Inosine (Diffusion) (INSt)
   Inosine [extracellular space] <-> Inosine [cytosol]

87. isethionate transport via ABC system (ISETACabc)
   ATP [cytosol] + Water [cytosol] + Isethionic acid [extracellular space] -> ADP [cytosol] + proton [cytosol] + Isethionic acid [cytosol] + hydrogenphosphate [cytosol]
   Genes: unknown genes and g.3647.peg.1206

88. Isobutyrate transport via proton symport (ISOBUTt2r)
   proton [extracellular space] + Isobutyrate, 2-Methylpropanoate [extracellular space] <-> proton [cytosol] + Isobutyrate, 2-Methylpropanoate [cytosol]

89. Isocaproate transport via proton symport (ISOCAPRt2r)
   proton [extracellular space] + Isocaproate [extracellular space] <-> proton [cytosol] + Isocaproate [cytosol]

90. Isovalerate transport via proton symport (ISOVALt2r)
   proton [extracellular space] + Isovalerate, 3-Methylbutanoate [extracellular space] <-> proton [cytosol] + Isovalerate, 3-Methylbutanoate [cytosol]

91. L-cysteate transport via ABC system (LCYSTabc)
   L-cysteate(1-) [extracellular space] + ATP [cytosol] + Water [cytosol] -> L-cysteate(1-) [cytosol] + ADP [cytosol] + proton [cytosol] + hydrogenphosphate [cytosol]
   Genes: g.3647.peg.1206 and unknown genes

92. L-leucine transport via ABC system (LEUabc)
   ATP [cytosol] + Water [cytosol] + L-leucine [extracellular space] -> ADP [cytosol] + proton [cytosol] + L-leucine [cytosol] + hydrogenphosphate [cytosol]
   Genes: g.3647.peg.2973 or g.3647.peg.2629 or g.3647.peg.2340 or (g.3647.peg.1187 or g.3647.peg.2853) or g.3647.peg.2413

93. L-leucine reversible transport via proton symport (LEUt2r)
   proton [extracellular space] + L-leucine [extracellular space] <-> proton [cytosol] + L-leucine [cytosol]
   Genes: g.3647.peg.3482 or g.3647.peg.2051

94. L-lysine transport out via proton antiport reversible (LYSt3r)
   proton [extracellular space] + L-lysinium(1+) [cytosol] <-> proton [cytosol] + L-lysinium(1+) [extracellular space]
   Genes: g.3647.peg.370

95. L-Lactate Reversible Transport via Proton Symport (L_LACt2r)
   proton [extracellular space] + (S)-lactate [extracellular space] <-> proton [cytosol] + (S)-lactate [cytosol]
   Genes: g.3647.peg.125

96. maltohexaose transport via ABC system (MALTHXabc)
   ATP [cytosol] + Water [cytosol] + Maltohexaose [extracellular space] -> ADP [cytosol] + proton [cytosol] + Maltohexaose [cytosol] + hydrogenphosphate [cytosol]
   Genes: g.3647.peg.3304

97. Maltotriose transport via ABC system (MALTTRabc), EC 3.6.3
   ATP [cytosol] + Water [cytosol] + maltotriose [extracellular space] -> ADP [cytosol] + proton [cytosol] + maltotriose [cytosol] + hydrogenphosphate [cytosol]
   Genes: g.3647.peg.3304 and unknown genes

98. maltose transport via ABC system (MALTabc), EC 3.6.3.19
   ATP [cytosol] + Water [cytosol] + Maltose [extracellular space] -> ADP [cytosol] + proton [cytosol] + Maltose [cytosol] + hydrogenphosphate [cytosol]
   Genes: g.3647.peg.3304 or g.3647.peg.3304

99. maltose transport via PEP:Pyr PTS (MALTpts)
   Maltose [extracellular space] + Phosphoenolpyruvate [cytosol] -> Maltose 6-phosphate [cytosol] + pyruvate [cytosol]
   Genes: g.3647.peg.3838 and g.3647.peg.781 and unknown gene and g.3647.peg.781

100. D-mannose transport via PEP:Pyr PTS (MANpts)
   D-Mannose [extracellular space] + Phosphoenolpyruvate [cytosol] -> D-Mannose 6-phosphate [cytosol] + pyruvate [cytosol]
   Genes: unknown genes and g.3647.peg.3838 and unknown genes

101. Methanol Diffusion (MEOHt2)
   methanol [extracellular space] <-> methanol [cytosol]

102. L-methionyl-L-alanine transport via ABC system (METALAabc)
   ATP [cytosol] + Water [cytosol] + L-methionyl-L-alanine [extracellular space] -> ADP [cytosol] + proton [cytosol] + L-methionyl-L-alanine [cytosol] + hydrogenphosphate [cytosol]
   Genes: (g.3647.peg.3346 or g.3647.peg.3301 or g.3647.peg.667 or g.3647.peg.292) or (g.3647.peg.3698 or g.3647.peg.3159) or (g.3647.peg.3394 or g.3647.peg.3789 or g.3647.peg.692) or (g.3647.peg.178 or g.3647.peg.543 or g.3647.peg.2110) or (g.3647.peg.3550 or g.3647.peg.3177 or g.3647.peg.3176)

103. D-methionine transport via ABC system (METDabc)
   ATP [cytosol] + Water [cytosol] + D-Methionine [extracellular space] -> ADP [cytosol] + proton [cytosol] + D-Methionine [cytosol] + hydrogenphosphate [cytosol]
   Genes: unknown gene and g.3647.peg.4253 and g.3647.peg.4191

104. L-methionine S-oxide transport via ABC system (METSOX1abc)
   ATP [cytosol] + Water [cytosol] + L-Methionine Sulfoxide [extracellular space] -> ADP [cytosol] + proton [cytosol] + L-Methionine Sulfoxide [cytosol] + hydrogenphosphate [cytosol]
   Genes: unknown gene and g.3647.peg.4191 and g.3647.peg.4253

105. L-methionine-S-oxide reductase, reversible (METSOXR1r)
   L-Methionine Sulfoxide + Reduced thioredoxin <-> Water + L-methionine + Oxidized thioredoxin  (cytosol)
   Genes: g.3647.peg.1572 or g.3647.peg.1352

106. L-methionine reversible transport via proton symport (METt2r)
   proton [extracellular space] + L-methionine [extracellular space] <-> proton [cytosol] + L-methionine [cytosol]

107. L-methionine R-oxide transport via ABC system (METSOX2abc)
   ATP [cytosol] + Water [cytosol] + L-methionine-R-sulfoxide [extracellular space] -> ADP [cytosol] + proton [cytosol] + L-methionine-R-sulfoxide [cytosol] + hydrogenphosphate [cytosol]
   Genes: unknown gene and g.3647.peg.4253 and g.3647.peg.4191

108. L-methionine transport via ABC system (METabc)
   ATP [cytosol] + Water [cytosol] + L-methionine [extracellular space] -> ADP [cytosol] + proton [cytosol] + L-methionine [cytosol] + hydrogenphosphate [cytosol]
   Genes: unknown gene and g.3647.peg.4191 and g.3647.peg.4253

109. mannitol transport via PEP:Pyr PTS (MNLpts)
   D-Mannitol [extracellular space] + Phosphoenolpyruvate [cytosol] -> D-Mannitol 1-phosphate [cytosol] + pyruvate [cytosol]
   Genes: g.3647.peg.3419 and unknown genes and g.3647.peg.3838 and g.3647.peg.3419

110. manganese transport in via proton symport (MNt2)
   proton [extracellular space] + Mn2+ [extracellular space] -> proton [cytosol] + Mn2+ [cytosol]
   Genes: g.3647.peg.4183

111. MOPS transport via ABC system (MOPSabc)
   ATP [cytosol] + Water [cytosol] + 3-(n-Morpholino)Propanesulfonic Acid [extracellular space] -> ADP [cytosol] + proton [cytosol] + 3-(n-Morpholino)Propanesulfonic Acid [cytosol] + hydrogenphosphate [cytosol]
   Genes: unknown genes and g.3647.peg.1206

112. methanesulfonate transport via ABC system (periplasm) (MSO3abc)
   ATP [cytosol] + Water [cytosol] + methanesulfonate [extracellular space] -> ADP [cytosol] + proton [cytosol] + methanesulfonate [cytosol] + hydrogenphosphate [cytosol]
   Genes: unknown gene and g.3647.peg.1206 and unknown gene

113. Nicotinic acid transport by proton symport reversible (NACt2r)
   proton [cytosol] + Nicotinate [cytosol] <-> proton [extracellular space] + Nicotinate [extracellular space]

114. Sodium Proton Antiporter (H:Na Is 1:1) (NAt3_1)
   proton [extracellular space] + Sodium [cytosol] <-> proton [cytosol] + Sodium [extracellular space]
   Genes: g.3647.peg.1035 or (g.3647.peg.1035 and unknown gene)

115. Transport of Ammonium ion (NH4tb)
   Ammonium [extracellular space] <-> Ammonium [cytosol]
   Genes: g.3647.peg.3450 or g.3647.peg.2123

116. O2 Transport (Diffusion) (O2t)
   O2 [extracellular space] <-> O2 [cytosol]
   Genes: unknown gene

117. orntithine reversible transport in via proton symport (ORNt2r)
   proton [extracellular space] + Ornithine [extracellular space] <-> proton [cytosol] + Ornithine [cytosol]

118. Lead (Pb+2) ABC transporter (PBt)
   ATP [cytosol] + Water [cytosol] + Lead [cytosol] -> ADP [cytosol] + proton [cytosol] + Lead [extracellular space] + hydrogenphosphate [cytosol]
   Genes: g.3647.peg.3360 or g.3647.peg.3088 or g.3647.peg.1776 or g.3647.peg.1774 or g.3647.peg.1587 or g.3647.peg.1442

119. L-phenylalanine reversible transport via proton symport (PHEt2r)
   proton [extracellular space] + L-phenylalanine [extracellular space] <-> proton [cytosol] + L-phenylalanine [cytosol]

120. phosphate transport via ABC system (PIabc), EC 3.6.3.27
   ATP [cytosol] + Water [cytosol] + hydrogenphosphate [extracellular space] -> ADP [cytosol] + proton [cytosol] + 2 hydrogenphosphate [cytosol]
   Genes: g.3647.peg.1077 and g.3647.peg.1109 and (g.3647.peg.1887 or g.3647.peg.1976) and g.3647.peg.1161

121. PIt7ir
   3 Sodium [extracellular space] + hydrogenphosphate [extracellular space] -> 3 Sodium [cytosol] + hydrogenphosphate [cytosol]
   Genes: g.3647.peg.1952 or g.3647.peg.2984

122. proline transporter (PROt4r)
   Sodium [extracellular space] + L-proline [extracellular space] <-> Sodium [cytosol] + L-proline [cytosol]
   Genes: g.3647.peg.1439 or g.3647.peg.179

123. Pyridoxamine transport via ECF transporter (PYDAMabc)
   ATP [cytosol] + Water [cytosol] + Pyridoxamine [extracellular space] -> ADP [cytosol] + proton [cytosol] + hydrogenphosphate [cytosol] + Pyridoxamine [cytosol]

124. Pyridoxine transport via ECF transporter (PYDXNabc)
   ATP [cytosol] + Water [cytosol] + Pyridoxine [extracellular space] -> ADP [cytosol] + proton [cytosol] + hydrogenphosphate [cytosol] + Pyridoxine [cytosol]

125. Pyridoxal transport via ECF transporter (PYDXabc)
   ATP [cytosol] + Water [cytosol] + Pyridoxal [extracellular space] -> ADP [cytosol] + proton [cytosol] + hydrogenphosphate [cytosol] + Pyridoxal [cytosol]

126. Ubiquinone-8 uptake via ABC transporter (Q8abc)
   ATP [cytosol] + Water [cytosol] + Ubiquinone-8 [extracellular space] -> ADP [cytosol] + proton [cytosol] + hydrogenphosphate [cytosol] + Ubiquinone-8 [cytosol]

127. riboflavin transport in via proton symport reversible (RIBFLVt2r)
   proton [extracellular space] + Riboflavin [extracellular space] <-> proton [cytosol] + Riboflavin [cytosol]
   Genes: g.3647.peg.4201

128. D-ribose transport via ABC system (RIBabc), EC 3.6.3.17
   ATP [cytosol] + Water [cytosol] + D-ribose [extracellular space] -> ADP [cytosol] + proton [cytosol] + hydrogenphosphate [cytosol] + D-ribose [cytosol]

129. salicin transport via PEP:Pyr PTS (SALCpts)
   Phosphoenolpyruvate [cytosol] + Salicin [extracellular space] -> pyruvate [cytosol] + Salicin 6-phosphate [cytosol]
   Genes: unknown genes and g.3647.peg.3838 and unknown genes

130. D sorbitol transport via PEPPyr PTS (SBTpts)
   Phosphoenolpyruvate [cytosol] + D-glucitol [extracellular space] -> pyruvate [cytosol] + D-Sorbitol 6-phosphate [cytosol]
   Genes: (g.3647.peg.784 or g.3647.peg.1364) and (g.3647.peg.560 or g.3647.peg.1910) and (g.3647.peg.1001 or g.3647.peg.306) and unknown gene and g.3647.peg.3838

131. L-serine reversible transport via proton symport (SERt2r)
   proton [extracellular space] + L-serine [extracellular space] <-> proton [cytosol] + L-serine [cytosol]

132. Siroheme transport via ABC system (SHEMEabc)
   ATP [cytosol] + Water [cytosol] + Siroheme [extracellular space] -> ADP [cytosol] + proton [cytosol] + hydrogenphosphate [cytosol] + Siroheme [cytosol]

133. sulfate transport in via proton symport (SO4t2)
   proton [extracellular space] + sulfate [extracellular space] <-> proton [cytosol] + sulfate [cytosol]
   Genes: unknown gene

134. spermidine transport via ABC system (SPMDabc), EC 3.6.3.31
   ATP [cytosol] + Water [cytosol] + Spermidine [extracellular space] -> ADP [cytosol] + proton [cytosol] + hydrogenphosphate [cytosol] + Spermidine [cytosol]
   Genes: unknown gene

135. succinate transport via proton symport (SUCCt2r)
   proton [extracellular space] + Succinate [extracellular space] <-> proton [cytosol] + Succinate [cytosol]

136. sucrose transport via PEP:Pyr PTS (SUCpts)
   Phosphoenolpyruvate [cytosol] + Sucrose [extracellular space] -> pyruvate [cytosol] + Sucrose 6-phosphate [cytosol]
   Genes: unknown genes and g.3647.peg.3838

137. sulfoacetate transport via ABC system (SULFACabc)
   ATP [cytosol] + Water [cytosol] + sulfoacetate [extracellular space] -> ADP [cytosol] + proton [cytosol] + hydrogenphosphate [cytosol] + sulfoacetate [cytosol]
   Genes: unknown genes and g.3647.peg.1206

138. taurine transport via ABC system (TAURabc), EC 3.6.3.36
   ATP [cytosol] + Water [cytosol] + Taurine [extracellular space] -> ADP [cytosol] + proton [cytosol] + hydrogenphosphate [cytosol] + Taurine [cytosol]
   Genes: g.3647.peg.1206 and unknown genes

139. Thymidine Transport in via Proton Symport Reversible (THMDt2r)
   proton [extracellular space] + Thymidine [extracellular space] <-> proton [cytosol] + Thymidine [cytosol]

140. Thiamine Transport in via Proton Antiport (THMt3)
   proton [cytosol] + Thiamin [extracellular space] <-> proton [extracellular space] + Thiamin [cytosol]
   Genes: unknown gene

141. L-threonine reversible transport via proton symport (THRt2r)
   proton [extracellular space] + L-threonine [extracellular space] <-> proton [cytosol] + L-threonine [cytosol]

142. trehalose transport via PEP:Pyr PTS (TREpts), EC 2.7.1.69
   Phosphoenolpyruvate [cytosol] + Trehalose [extracellular space] -> pyruvate [cytosol] + alpha,alpha-Trehalose 6-phosphate [cytosol]
   Genes: g.3647.peg.3838 and unknown genes

143. Tyramine transport in via proton symport reversible (TYMt2r)
   proton [extracellular space] + tyraminium [extracellular space] <-> proton [cytosol] + tyraminium [cytosol]

144. L-tyrosine reversible transport via proton symport (TYRt2r)
   proton [extracellular space] + L-tyrosine [extracellular space] <-> proton [cytosol] + L-tyrosine [cytosol]

145. uracil transport in via proton symport (URAt2)
   proton [extracellular space] + uracil [extracellular space] -> proton [cytosol] + uracil [cytosol]

146. Uridine Transport in via Proton Symport Reversible (URIt2r)
   proton [extracellular space] + Uridine [extracellular space] <-> proton [cytosol] + Uridine [cytosol]

147. L-valine transport via ABC system (VALabc)
   ATP [cytosol] + Water [cytosol] + L-valine [extracellular space] -> ADP [cytosol] + proton [cytosol] + hydrogenphosphate [cytosol] + L-valine [cytosol]
   Genes: g.3647.peg.2973 or g.3647.peg.2629 or g.3647.peg.2340 or (g.3647.peg.1187 or g.3647.peg.2853) or g.3647.peg.2413

148. L-valine reversible transport via proton symport (VALt2r)
   proton [extracellular space] + L-valine [extracellular space] <-> proton [cytosol] + L-valine [cytosol]
   Genes: g.3647.peg.3482 or g.3647.peg.2051

149. zinc transport via ABC system (ZNabc), EC 3.6.3.5
   ATP [cytosol] + Water [cytosol] + Zinc [extracellular space] -> ADP [cytosol] + proton [cytosol] + hydrogenphosphate [cytosol] + Zinc [cytosol]
   Genes: g.3647.peg.3947 and g.3647.peg.3163 and g.3647.peg.3045

150. Major Facilitator (Mfs) Tcdb:2.A.18.6.3 (r1144)
   L-glutamate(1-) [extracellular space] + Sodium [extracellular space] -> L-glutamate(1-) [cytosol] + Sodium [cytosol]
   Genes: g.3647.peg.2429 or g.3647.peg.3826 or g.3647.peg.2286

151. Major Facilitator(MFS) TCDB:2.A.1.14.6 (r2137)
   Chloride [extracellular space] <-> Chloride [cytosol]
   Genes: g.3647.peg.519 or g.3647.peg.3220

152. cobalt transport in/out via permease (no H+) (COBALTt5)
   Co2+ [cytosol] <-> Co2+ [extracellular space]
   Genes: g.3647.peg.4051

153. Cobalt transport via ABC system (Coabc)
   ATP [cytosol] + Co2+ [extracellular space] + Water [cytosol] -> ADP [cytosol] + Co2+ [cytosol] + proton [cytosol] + hydrogenphosphate [cytosol]

154. Copper transport via ABC system (Cuabc), EC 3.6.3.4
   ATP [cytosol] + Cu2+ [extracellular space] + Water [cytosol] -> ADP [cytosol] + Cu2+ [cytosol] + proton [cytosol] + hydrogenphosphate [cytosol]
   Genes: g.3647.peg.1587 or g.3647.peg.1442 or g.3647.peg.1774 or g.3647.peg.1776 or g.3647.peg.3088 or g.3647.peg.3360

155. Copper export via ATPase (Cut1), EC 3.6.3, 3.6.3.4
   ATP [cytosol] + Cu2+ [cytosol] + Water [cytosol] -> ADP [cytosol] + Cu2+ [extracellular space] + proton [cytosol] + hydrogenphosphate [cytosol]
   Genes: g.3647.peg.1776 or g.3647.peg.1774 or g.3647.peg.3088 or g.3647.peg.3360 or g.3647.peg.1442 or g.3647.peg.1587

156. H+/K+ Gastric/Non-Gastric P-ATPase And ABC ATPase (HKt), EC 3.6.3.10, 3.6.3.12
   ATP [cytosol] + Water [cytosol] + potassium [extracellular space] -> ADP [cytosol] + proton [extracellular space] + potassium [cytosol] + hydrogenphosphate [cytosol]
   Genes: (g.3647.peg.994 or g.3647.peg.434 or g.3647.peg.214) or (g.3647.peg.89 or g.3647.peg.77) or (g.3647.peg.756 or g.3647.peg.451)

157. potassium transport via uniport reversible (facilitated diffusion) (Kt1r)
   potassium [extracellular space] <-> potassium [cytosol]
   Genes: g.3647.peg.3523

158. potassium proton antiporter irreversible (Kt3)
   proton [extracellular space] + potassium [cytosol] -> proton [cytosol] + potassium [extracellular space]
   Genes: g.3647.peg.1395 or g.3647.peg.1322 or (g.3647.peg.1438 or g.3647.peg.1047 or g.3647.peg.544)

159. magnesium transport via ABC system (MG2abc), EC 3.6.3.2
   ATP [cytosol] + Water [cytosol] + magnesium [extracellular space] -> ADP [cytosol] + proton [cytosol] + magnesium [cytosol] + hydrogenphosphate [cytosol]
   Genes: unknown gene

160. magnesium transport in/out via permease (no H+) (MGt5)
   magnesium [cytosol] <-> magnesium [extracellular space]
   Genes: g.3647.peg.4051

161. propionate transporter, irreversible (PPAt2)
   propionate [cytosol] -> propionate [extracellular space]

162. propionate transport in via proton symport irreversible (PPAt2i)
   proton [extracellular space] + propionate [extracellular space] -> proton [cytosol] + propionate [cytosol]

163. Propionate transport via proton symport reversible (PPAt2r)
   proton [cytosol] + propionate [cytosol] <-> proton [extracellular space] + propionate [extracellular space]